Cardiolipin Biosynthesis CL(22:5(7Z,10Z,13Z,16Z,19Z)/22:6(4Z,7Z,10Z,13Z,16Z,19Z)/18:4(6Z,9Z,12Z,15Z)/22:5(7Z,10Z,13Z,16Z,19Z)) (SMP0344691)

Organism: Mus musculus
Category: Metabolite Pathway / Metabolic

Description
Cardiolipin (CL) is an important component of the inner mitochondrial membrane where it constitutes about 20% of the total lipid composition. It is essential for the optimal function of numerous enzymes that are involved in mitochondrial energy metabolism (Wikipedia). Cardiolipin biosynthesis occurs mainly in the mitochondria, but there also exists an alternative synthesis route for CDP-diacylglycerol that takes place in the endoplasmic reticulum. This second route may supplement this pathway. All membrane-localized enzymes are coloured dark green in the image. First, dihydroxyacetone phosphate (or glycerone phosphate) from glycolysis is used by the cytosolic enzyme glycerol-3-phosphate dehydrogenase [NAD(+)] to synthesize sn-glycerol 3-phosphate. Second, the mitochondrial outer membrane enzyme glycerol-3-phosphate acyltransferase esterifies an acyl-group to the sn-1 position of sn-glycerol 3-phosphate to form 1-acyl-sn-glycerol 3-phosphate (lysophosphatidic acid or LPA). Third, the enzyme 1-acyl-sn-glycerol-3-phosphate acyltransferase converts LPA into phosphatidic acid (PA or 1,2-diacyl-sn-glycerol 3-phosphate) by esterifying an acyl-group to the sn-2 position of the glycerol backbone. PA is then transferred to the inner mitochondrial membrane to continue cardiolipin synthesis. Fourth, magnesium-dependent phosphatidate cytidylyltransferase catalyzes the conversion of PA into CDP-diacylglycerol. Fifth, CDP-diacylglycerol--glycerol-3-phosphate 3-phosphatidyltransferase synthesizes phosphatidylglycerophosphate (PGP). Sixth, phosphatidylglycerophosphatase and protein-tyrosine phosphatase dephosphorylates PGP to form phosphatidylglycerol (PG). Last, cardiolipin synthase catalyzes the synthesis of cardiolipin by transferring a phosphatidyl group from a second CDP-diacylglycerol to PG. It requires a divalent metal cation cofactor.

References
PMID 3027100, PMID 3755721, PMID 3015943, PMID 1721057, PMID 16682971, PMID 16141072